Pantothenate and CoA biosynthesis in Sharpea azabuensis
Subsystem of 322505.0 (lanl/friendlyNets), a genome-scale metabolic model of Sharpea azabuensis. It holds 11 reactions and 7 genes.
The model file names no subsystems; reactions are grouped by the subsystem or pathway that their identifiers have in BiGG, VMH, KEGG or MetaCyc, so a group may be only a fragment of its pathway.

reaction | equation | compartment | EC | gene rule | PMID
CoA:apo-[acyl-carrier-protein] pantetheinephosphotransferase | apo-ACP + CoA ⇌ Adenosine 3-5-bisphosphate + ACP | cytosol | 2.7.8.-, 2.7.8.7 | SFD43570.1 | -
ATP:pantothenate 4'-phosphotransferase | PAN + ATP → ADP + H+ + 4-phosphopantothenate | cytosol | 2.7.1.33 | SFD41153.1 | -
(R)-4'-Phosphopantothenate:L-cysteine ligase | CTP + L-Cysteine + 4-phosphopantothenate → (R)-4'-Phosphopantothenoyl-L-cysteine + PPi + CMP + 2 H+ | cytosol | 6.3.2.5 | SFD41194.1 | -
N-[(R)-4'-Phosphopantothenoyl]-L-cysteine carboxy-lyase | H+ + (R)-4'-Phosphopantothenoyl-L-cysteine → CO2 + Phosphopantetheine | cytosol | 4.1.1.36 | SFD41194.1 | -
ATP:pantetheine-4'-phosphate adenylyltransferase | Phosphopantetheine + ATP → PPi + Dephospho-CoA | cytosol | 2.7.7.3 | SFE11945.1 | -
ATP:dephospho-CoA 3'-phosphotransferase | Dephospho-CoA + ATP → ADP + CoA + H+ | cytosol | 2.7.1.24 | SFE01402.1 | -
(R)-4'-Phosphopantothenate:L-cysteine ligase | ATP + L-Cysteine + 4-phosphopantothenate → PPi + AMP + 2 H+ + (R)-4'-Phosphopantothenoyl-L-cysteine | cytosol | 6.3.2.5, 6.3.2.51 | SFD41194.1 | -
ATP:pantothenate 4'-phosphotransferase | N-Pantothenoylcysteine + ATP → ADP + H+ + (R)-4'-Phosphopantothenoyl-L-cysteine | cytosol | 2.7.1.33 | SFD41153.1 | -
ATP:pantothenate 4'-phosphotransferase | Pantetheine + ATP → ADP + H+ + Phosphopantetheine | cytosol | 2.7.1.33, 2.7.1.34 | SFD41153.1 | -
2,3-Dihydroxy-3-methylbutanoate:NADP+ oxidoreductase (isomerizing) | ALCTT + NADPH + H+ ⇌ NADP + 2,3-Dihydroxy-isovalerate | cytosol | 1.1.1.86 | SFD66526.1 | -
2,3-Dihydroxy-3-methylbutanoate hydro-lyase | 2,3-Dihydroxy-isovalerate → 3-Methyl-2-oxobutanoate + H2O | cytosol | 4.2.1.9 | SFD66653.1 | -

Genes: SFD41194.1, SFD66653.1, SFE01402.1, SFE11945.1, SFD43570.1, SFD41153.1, SFD66526.1